One subsystem of BF (cumbof/muODE), a genome-scale metabolic model of an organism or community that the file does not name: 16 reactions and 15 genes.

1. (S)-malate:NAD+ oxidoreductase, EC 1.1.1.37
   NAD + L-Malate <=> H+ + NADH + Oxaloacetate  (cytosol)
   Genes: CR626927_1_3689

2. (S)-Lactate:NAD+ oxidoreductase, EC 1.1.1.27
   NAD + L-Lactate <=> Pyruvate + H+ + NADH  (cytosol)
   Genes: CR626927_1_3332

3. (R)-Methylmalonyl-CoA CoA-carbonylmutase, EC 5.4.99.2
   L-methylmalonyl-CoA <=> Succinyl-CoA  (cytosol)
   Genes: CR626927_1_3530 and CR626927_1_3531

4. Propanoyl-CoA: succinate CoA-transferase, EC 2.8.3.27
   Succinate + Propionyl-CoA <=> Succinyl-CoA + Propionate  (cytosol)
   Genes: CR626927_1_27

5. (S)-malate hydro-lyase (fumarate-forming), EC 4.2.1.2
   L-Malate <=> H2O + Fumarate  (cytosol)
   Genes: CR626927_1_3962 or CR626927_1_573

6. fumarate reductase, EC 1.3.5.1
   Fumarate + Menaquinol 8 => Succinate + Menaquinone 8  (cytosol)
   Genes: CR626927_1_23

7. fumarate reductase complex (i.e. FRD, involved in anaerobic respiration, repressed in aerobic respiration), EC 1.3.5.1
   Succinate + Ubiquinone-8 => Fumarate + Ubiquinol-8  (cytosol)
   Genes: CR626927_1_23

8. fumarate reductase, EC 1.3.5.1
   Fumarate + 2-Demethylmenaquinol 8 => Succinate + 2-Demethylmenaquinone 8  (cytosol)
   Genes: CR626927_1_23

9. Succinic dehydrogenase, EC 1.3.5.1
   Succinate + Ubiquinone-6 => Fumarate + Ubiquinol-6  (cytosol)
   Genes: CR626927_1_23

10. fumarate reductase, EC 1.3.5.1
   Fumarate + Menaquinol6 => Succinate + Menaquinone6  (cytosol)
   Genes: CR626927_1_23

11. succinate dehydrogenase (menaquinol 7:0 proton), EC 1.3.5.1
   Fumarate [cytosol] + mql7 [extracellular space] <=> Succinate [cytosol] + Menaquinone 7 [extracellular space]
   Genes: CR626927_1_23

12. succinate dehydrogenase (methylmenaquinol 7: 0proton), EC 1.3.5.1
   Fumarate [cytosol] + methymenaquinol 7 [extracellular space] => Succinate [cytosol] + methylmenaquinone 7 [extracellular space]
   Genes: CR626927_1_23

13. Methylmalonyl-CoA epimerase, EC 5.1.99.1
   L-methylmalonyl-CoA <=> D-methylmalonyl-CoA  (cytosol)

14. 3-Mercaptolactate:NAD+ oxidoreductase, EC 1.1.1.27
   NAD + 3-Mercaptolactate <=> H+ + NADH + Mercaptopyruvate  (cytosol)
   Genes: CR626927_1_3332

15. 3-(3,5-Diiodo-4-hydroxyphenyl)lactate:NAD+ oxidoreductase, EC 1.1.1.37
   NAD + 3-(3,5-Diiodo-4-hydroxyphenyl)lactate <=> H+ + NADH + 3,5-Diiodo-4-hydroxyphenylpyruvate  (cytosol)
   Genes: CR626927_1_3689

16. methylmalonyl-CoA carboxy-lyase, EC 4.1.1.9
   H+ + L-methylmalonyl-CoA => CO2 + Propionyl-CoA  (cytosol)
   Genes: ((CR626927_1_1526 or CR626927_1_3058 or CR626927_1_3276) and (CR626927_1_2751 or CR626927_1_3061)) or CR626927_1_167 or CR626927_1_4193

Subsystem: PWY-8086-GS